2-acylglycerol O-acyltransferase 3 (gene MOGAT3, UniProt Q86VF5, HMDBP07284, locus 7q22.1); also called Acyl-CoA:monoacylglycerol acyltransferase 3, Diacylglycerol O-acyltransferase candidate 7, Diacylglycerol acyltransferase 2-like protein 7, MGAT3, Monoacylglycerol O-acyltransferase 3, hDC7 (part 22 of 29)

Organism: Homo sapiens

Associated metabolites:
TG(18:3(6Z,9Z,12Z)/18:1(9Z)/O-18:0); TG(18:3(6Z,9Z,12Z)/20:1(11Z)/18:3(6Z,9Z,12Z)); TG(18:3(6Z,9Z,12Z)/20:1(11Z)/20:2n6); TG(18:3(6Z,9Z,12Z)/20:1(11Z)/20:3n6); TG(18:3(6Z,9Z,12Z)/20:1(11Z)/20:4(5Z,8Z,11Z,14Z)); TG(18:3(6Z,9Z,12Z)/20:1(11Z)/22:2(13Z,16Z)); TG(18:3(6Z,9Z,12Z)/20:1(11Z)/22:4(7Z,10Z,13Z,16Z)); TG(18:3(6Z,9Z,12Z)/20:1(11Z)/22:5(4Z,7Z,10Z,13Z,16Z)); TG(18:3(6Z,9Z,12Z)/20:1(11Z)/18:3(9Z,12Z,15Z)); TG(18:3(6Z,9Z,12Z)/20:1(11Z)/18:4(6Z,9Z,12Z,15Z)); TG(18:3(6Z,9Z,12Z)/20:1(11Z)/20:4(8Z,11Z,14Z,17Z)); TG(18:3(6Z,9Z,12Z)/20:1(11Z)/20:5(5Z,8Z,11Z,14Z,17Z)); TG(18:3(6Z,9Z,12Z)/20:1(11Z)/22:5(7Z,10Z,13Z,16Z,19Z)); TG(18:3(6Z,9Z,12Z)/20:1(11Z)/22:6(4Z,7Z,10Z,13Z,16Z,19Z)); TG(18:3(6Z,9Z,12Z)/20:1(11Z)/O-18:0); TG(18:3(6Z,9Z,12Z)/20:3(5Z,8Z,11Z)/18:3(6Z,9Z,12Z)); TG(18:3(6Z,9Z,12Z)/20:3(5Z,8Z,11Z)/20:2n6); TG(18:3(6Z,9Z,12Z)/20:3(5Z,8Z,11Z)/20:3n6); TG(18:3(6Z,9Z,12Z)/20:3(5Z,8Z,11Z)/20:4(5Z,8Z,11Z,14Z)); TG(18:3(6Z,9Z,12Z)/20:3(5Z,8Z,11Z)/22:2(13Z,16Z)); TG(18:3(6Z,9Z,12Z)/20:3(5Z,8Z,11Z)/22:4(7Z,10Z,13Z,16Z)); TG(18:3(6Z,9Z,12Z)/20:3(5Z,8Z,11Z)/22:5(4Z,7Z,10Z,13Z,16Z)); TG(18:3(6Z,9Z,12Z)/20:3(5Z,8Z,11Z)/18:3(9Z,12Z,15Z)); TG(18:3(6Z,9Z,12Z)/20:3(5Z,8Z,11Z)/18:4(6Z,9Z,12Z,15Z)); TG(18:3(6Z,9Z,12Z)/20:3(5Z,8Z,11Z)/20:4(8Z,11Z,14Z,17Z)); TG(18:3(6Z,9Z,12Z)/20:3(5Z,8Z,11Z)/20:5(5Z,8Z,11Z,14Z,17Z)); TG(18:3(6Z,9Z,12Z)/20:3(5Z,8Z,11Z)/22:5(7Z,10Z,13Z,16Z,19Z)); TG(18:3(6Z,9Z,12Z)/20:3(5Z,8Z,11Z)/22:6(4Z,7Z,10Z,13Z,16Z,19Z)); TG(18:3(6Z,9Z,12Z)/20:3(5Z,8Z,11Z)/O-18:0); TG(18:3(6Z,9Z,12Z)/22:1(13Z)/18:3(6Z,9Z,12Z)); TG(18:3(6Z,9Z,12Z)/22:1(13Z)/20:2n6); TG(18:3(6Z,9Z,12Z)/22:1(13Z)/20:3n6); TG(18:3(6Z,9Z,12Z)/22:1(13Z)/20:4(5Z,8Z,11Z,14Z)); TG(18:3(6Z,9Z,12Z)/22:1(13Z)/22:2(13Z,16Z)); TG(18:3(6Z,9Z,12Z)/22:1(13Z)/22:4(7Z,10Z,13Z,16Z)); TG(18:3(6Z,9Z,12Z)/22:1(13Z)/22:5(4Z,7Z,10Z,13Z,16Z)); TG(18:3(6Z,9Z,12Z)/22:1(13Z)/18:3(9Z,12Z,15Z)); TG(18:3(6Z,9Z,12Z)/22:1(13Z)/18:4(6Z,9Z,12Z,15Z)); TG(18:3(6Z,9Z,12Z)/22:1(13Z)/20:4(8Z,11Z,14Z,17Z)); TG(18:3(6Z,9Z,12Z)/22:1(13Z)/20:5(5Z,8Z,11Z,14Z,17Z)); TG(18:3(6Z,9Z,12Z)/22:1(13Z)/22:5(7Z,10Z,13Z,16Z,19Z)); TG(18:3(6Z,9Z,12Z)/22:1(13Z)/22:6(4Z,7Z,10Z,13Z,16Z,19Z)); TG(18:3(6Z,9Z,12Z)/22:1(13Z)/O-18:0); TG(18:3(6Z,9Z,12Z)/24:1(15Z)/18:3(6Z,9Z,12Z)); TG(18:3(6Z,9Z,12Z)/24:1(15Z)/20:2n6); TG(18:3(6Z,9Z,12Z)/24:1(15Z)/20:3n6); TG(18:3(6Z,9Z,12Z)/24:1(15Z)/20:4(5Z,8Z,11Z,14Z)); TG(18:3(6Z,9Z,12Z)/24:1(15Z)/22:2(13Z,16Z)); TG(18:3(6Z,9Z,12Z)/24:1(15Z)/22:4(7Z,10Z,13Z,16Z)); TG(18:3(6Z,9Z,12Z)/24:1(15Z)/22:5(4Z,7Z,10Z,13Z,16Z)); TG(18:3(6Z,9Z,12Z)/24:1(15Z)/18:3(9Z,12Z,15Z)); TG(18:3(6Z,9Z,12Z)/24:1(15Z)/18:4(6Z,9Z,12Z,15Z)); TG(18:3(6Z,9Z,12Z)/24:1(15Z)/20:4(8Z,11Z,14Z,17Z)); TG(18:3(6Z,9Z,12Z)/24:1(15Z)/20:5(5Z,8Z,11Z,14Z,17Z)); TG(18:3(6Z,9Z,12Z)/24:1(15Z)/22:5(7Z,10Z,13Z,16Z,19Z)); TG(18:3(6Z,9Z,12Z)/24:1(15Z)/22:6(4Z,7Z,10Z,13Z,16Z,19Z)); TG(18:3(6Z,9Z,12Z)/24:1(15Z)/O-18:0); TG(18:3(6Z,9Z,12Z)/18:2(9Z,12Z)/18:3(6Z,9Z,12Z)); TG(18:3(6Z,9Z,12Z)/18:2(9Z,12Z)/20:2n6); TG(18:3(6Z,9Z,12Z)/18:2(9Z,12Z)/20:3n6); TG(18:3(6Z,9Z,12Z)/18:2(9Z,12Z)/20:4(5Z,8Z,11Z,14Z)); TG(18:3(6Z,9Z,12Z)/18:2(9Z,12Z)/22:2(13Z,16Z)); TG(18:3(6Z,9Z,12Z)/18:2(9Z,12Z)/22:4(7Z,10Z,13Z,16Z)); TG(18:3(6Z,9Z,12Z)/18:2(9Z,12Z)/22:5(4Z,7Z,10Z,13Z,16Z)); TG(18:3(6Z,9Z,12Z)/18:2(9Z,12Z)/18:3(9Z,12Z,15Z)); TG(18:3(6Z,9Z,12Z)/18:2(9Z,12Z)/18:4(6Z,9Z,12Z,15Z)); TG(18:3(6Z,9Z,12Z)/18:2(9Z,12Z)/20:4(8Z,11Z,14Z,17Z)); TG(18:3(6Z,9Z,12Z)/18:2(9Z,12Z)/20:5(5Z,8Z,11Z,14Z,17Z)); TG(18:3(6Z,9Z,12Z)/18:2(9Z,12Z)/22:5(7Z,10Z,13Z,16Z,19Z)); TG(18:3(6Z,9Z,12Z)/18:2(9Z,12Z)/22:6(4Z,7Z,10Z,13Z,16Z,19Z)); TG(18:3(6Z,9Z,12Z)/18:2(9Z,12Z)/O-18:0); TG(18:3(6Z,9Z,12Z)/18:3(6Z,9Z,12Z)/18:3(6Z,9Z,12Z)); TG(18:3(6Z,9Z,12Z)/18:3(6Z,9Z,12Z)/20:2n6); TG(18:3(6Z,9Z,12Z)/18:3(6Z,9Z,12Z)/20:3n6); TG(18:3(6Z,9Z,12Z)/18:3(6Z,9Z,12Z)/20:4(5Z,8Z,11Z,14Z)); TG(18:3(6Z,9Z,12Z)/18:3(6Z,9Z,12Z)/22:2(13Z,16Z)); TG(18:3(6Z,9Z,12Z)/18:3(6Z,9Z,12Z)/22:4(7Z,10Z,13Z,16Z)); TG(18:3(6Z,9Z,12Z)/18:3(6Z,9Z,12Z)/22:5(4Z,7Z,10Z,13Z,16Z)); TG(18:3(6Z,9Z,12Z)/18:3(6Z,9Z,12Z)/18:3(9Z,12Z,15Z)); TG(18:3(6Z,9Z,12Z)/18:3(6Z,9Z,12Z)/18:4(6Z,9Z,12Z,15Z)); TG(18:3(6Z,9Z,12Z)/18:3(6Z,9Z,12Z)/20:4(8Z,11Z,14Z,17Z)); TG(18:3(6Z,9Z,12Z)/18:3(6Z,9Z,12Z)/20:5(5Z,8Z,11Z,14Z,17Z)); TG(18:3(6Z,9Z,12Z)/18:3(6Z,9Z,12Z)/22:5(7Z,10Z,13Z,16Z,19Z)); TG(18:3(6Z,9Z,12Z)/18:3(6Z,9Z,12Z)/22:6(4Z,7Z,10Z,13Z,16Z,19Z)); TG(18:3(6Z,9Z,12Z)/18:3(6Z,9Z,12Z)/O-18:0); TG(18:3(6Z,9Z,12Z)/20:2n6/18:3(6Z,9Z,12Z)); TG(18:3(6Z,9Z,12Z)/20:2n6/20:2n6); TG(18:3(6Z,9Z,12Z)/20:2n6/20:3n6); TG(18:3(6Z,9Z,12Z)/20:2n6/20:4(5Z,8Z,11Z,14Z)); TG(18:3(6Z,9Z,12Z)/20:2n6/22:2(13Z,16Z)); TG(18:3(6Z,9Z,12Z)/20:2n6/22:4(7Z,10Z,13Z,16Z)); TG(18:3(6Z,9Z,12Z)/20:2n6/22:5(4Z,7Z,10Z,13Z,16Z)); TG(18:3(6Z,9Z,12Z)/20:2n6/18:3(9Z,12Z,15Z)); TG(18:3(6Z,9Z,12Z)/20:2n6/18:4(6Z,9Z,12Z,15Z)); TG(18:3(6Z,9Z,12Z)/20:2n6/20:4(8Z,11Z,14Z,17Z)); TG(18:3(6Z,9Z,12Z)/20:2n6/20:5(5Z,8Z,11Z,14Z,17Z)); TG(18:3(6Z,9Z,12Z)/20:2n6/22:5(7Z,10Z,13Z,16Z,19Z)); TG(18:3(6Z,9Z,12Z)/20:2n6/22:6(4Z,7Z,10Z,13Z,16Z,19Z)); TG(18:3(6Z,9Z,12Z)/20:2n6/O-18:0); TG(18:3(6Z,9Z,12Z)/20:3n6/18:3(6Z,9Z,12Z)); TG(18:3(6Z,9Z,12Z)/20:3n6/20:2n6); TG(18:3(6Z,9Z,12Z)/20:3n6/20:3n6); TG(18:3(6Z,9Z,12Z)/20:3n6/20:4(5Z,8Z,11Z,14Z)); TG(18:3(6Z,9Z,12Z)/20:3n6/22:2(13Z,16Z)); TG(18:3(6Z,9Z,12Z)/20:3n6/22:4(7Z,10Z,13Z,16Z)); TG(18:3(6Z,9Z,12Z)/20:3n6/22:5(4Z,7Z,10Z,13Z,16Z)); TG(18:3(6Z,9Z,12Z)/20:3n6/18:3(9Z,12Z,15Z)); TG(18:3(6Z,9Z,12Z)/20:3n6/18:4(6Z,9Z,12Z,15Z)); TG(18:3(6Z,9Z,12Z)/20:3n6/20:4(8Z,11Z,14Z,17Z)); TG(18:3(6Z,9Z,12Z)/20:3n6/20:5(5Z,8Z,11Z,14Z,17Z)); TG(18:3(6Z,9Z,12Z)/20:3n6/22:5(7Z,10Z,13Z,16Z,19Z)); TG(18:3(6Z,9Z,12Z)/20:3n6/22:6(4Z,7Z,10Z,13Z,16Z,19Z)); TG(18:3(6Z,9Z,12Z)/20:3n6/O-18:0); TG(18:3(6Z,9Z,12Z)/20:4(5Z,8Z,11Z,14Z)/18:3(6Z,9Z,12Z)); TG(18:3(6Z,9Z,12Z)/20:4(5Z,8Z,11Z,14Z)/20:2n6); TG(18:3(6Z,9Z,12Z)/20:4(5Z,8Z,11Z,14Z)/20:3n6); TG(18:3(6Z,9Z,12Z)/20:4(5Z,8Z,11Z,14Z)/20:4(5Z,8Z,11Z,14Z)); TG(18:3(6Z,9Z,12Z)/20:4(5Z,8Z,11Z,14Z)/22:2(13Z,16Z)); TG(18:3(6Z,9Z,12Z)/20:4(5Z,8Z,11Z,14Z)/22:4(7Z,10Z,13Z,16Z)); TG(18:3(6Z,9Z,12Z)/20:4(5Z,8Z,11Z,14Z)/22:5(4Z,7Z,10Z,13Z,16Z)); TG(18:3(6Z,9Z,12Z)/20:4(5Z,8Z,11Z,14Z)/18:3(9Z,12Z,15Z)); TG(18:3(6Z,9Z,12Z)/20:4(5Z,8Z,11Z,14Z)/18:4(6Z,9Z,12Z,15Z)); TG(18:3(6Z,9Z,12Z)/20:4(5Z,8Z,11Z,14Z)/20:4(8Z,11Z,14Z,17Z)); TG(18:3(6Z,9Z,12Z)/20:4(5Z,8Z,11Z,14Z)/20:5(5Z,8Z,11Z,14Z,17Z)); TG(18:3(6Z,9Z,12Z)/20:4(5Z,8Z,11Z,14Z)/22:5(7Z,10Z,13Z,16Z,19Z)); TG(18:3(6Z,9Z,12Z)/20:4(5Z,8Z,11Z,14Z)/22:6(4Z,7Z,10Z,13Z,16Z,19Z)); TG(18:3(6Z,9Z,12Z)/20:4(5Z,8Z,11Z,14Z)/O-18:0); TG(18:3(6Z,9Z,12Z)/22:2(13Z,16Z)/18:3(6Z,9Z,12Z)); TG(18:3(6Z,9Z,12Z)/22:2(13Z,16Z)/20:2n6); TG(18:3(6Z,9Z,12Z)/22:2(13Z,16Z)/20:3n6); TG(18:3(6Z,9Z,12Z)/22:2(13Z,16Z)/20:4(5Z,8Z,11Z,14Z)); TG(18:3(6Z,9Z,12Z)/22:2(13Z,16Z)/22:2(13Z,16Z)); TG(18:3(6Z,9Z,12Z)/22:2(13Z,16Z)/22:4(7Z,10Z,13Z,16Z)); TG(18:3(6Z,9Z,12Z)/22:2(13Z,16Z)/22:5(4Z,7Z,10Z,13Z,16Z)); TG(18:3(6Z,9Z,12Z)/22:2(13Z,16Z)/18:3(9Z,12Z,15Z)); TG(18:3(6Z,9Z,12Z)/22:2(13Z,16Z)/18:4(6Z,9Z,12Z,15Z)); TG(18:3(6Z,9Z,12Z)/22:2(13Z,16Z)/20:4(8Z,11Z,14Z,17Z)); TG(18:3(6Z,9Z,12Z)/22:2(13Z,16Z)/20:5(5Z,8Z,11Z,14Z,17Z)); TG(18:3(6Z,9Z,12Z)/22:2(13Z,16Z)/22:5(7Z,10Z,13Z,16Z,19Z)); TG(18:3(6Z,9Z,12Z)/22:2(13Z,16Z)/22:6(4Z,7Z,10Z,13Z,16Z,19Z)); TG(18:3(6Z,9Z,12Z)/22:2(13Z,16Z)/O-18:0); TG(18:3(6Z,9Z,12Z)/22:4(7Z,10Z,13Z,16Z)/18:3(6Z,9Z,12Z)); TG(18:3(6Z,9Z,12Z)/22:4(7Z,10Z,13Z,16Z)/20:2n6); TG(18:3(6Z,9Z,12Z)/22:4(7Z,10Z,13Z,16Z)/20:3n6); TG(18:3(6Z,9Z,12Z)/22:4(7Z,10Z,13Z,16Z)/20:4(5Z,8Z,11Z,14Z)); TG(18:3(6Z,9Z,12Z)/22:4(7Z,10Z,13Z,16Z)/22:2(13Z,16Z)); TG(18:3(6Z,9Z,12Z)/22:4(7Z,10Z,13Z,16Z)/22:4(7Z,10Z,13Z,16Z)); TG(18:3(6Z,9Z,12Z)/22:4(7Z,10Z,13Z,16Z)/22:5(4Z,7Z,10Z,13Z,16Z)); TG(18:3(6Z,9Z,12Z)/22:4(7Z,10Z,13Z,16Z)/18:3(9Z,12Z,15Z)); TG(18:3(6Z,9Z,12Z)/22:4(7Z,10Z,13Z,16Z)/18:4(6Z,9Z,12Z,15Z)); TG(18:3(6Z,9Z,12Z)/22:4(7Z,10Z,13Z,16Z)/20:4(8Z,11Z,14Z,17Z)); TG(18:3(6Z,9Z,12Z)/22:4(7Z,10Z,13Z,16Z)/20:5(5Z,8Z,11Z,14Z,17Z)); TG(18:3(6Z,9Z,12Z)/22:4(7Z,10Z,13Z,16Z)/22:5(7Z,10Z,13Z,16Z,19Z)); TG(18:3(6Z,9Z,12Z)/22:4(7Z,10Z,13Z,16Z)/22:6(4Z,7Z,10Z,13Z,16Z,19Z)); TG(18:3(6Z,9Z,12Z)/22:4(7Z,10Z,13Z,16Z)/O-18:0); TG(18:3(6Z,9Z,12Z)/22:5(4Z,7Z,10Z,13Z,16Z)/18:3(6Z,9Z,12Z)); TG(18:3(6Z,9Z,12Z)/22:5(4Z,7Z,10Z,13Z,16Z)/20:2n6); TG(18:3(6Z,9Z,12Z)/22:5(4Z,7Z,10Z,13Z,16Z)/20:3n6); TG(18:3(6Z,9Z,12Z)/22:5(4Z,7Z,10Z,13Z,16Z)/20:4(5Z,8Z,11Z,14Z)); TG(18:3(6Z,9Z,12Z)/22:5(4Z,7Z,10Z,13Z,16Z)/22:2(13Z,16Z)); TG(18:3(6Z,9Z,12Z)/22:5(4Z,7Z,10Z,13Z,16Z)/22:4(7Z,10Z,13Z,16Z)); TG(18:3(6Z,9Z,12Z)/22:5(4Z,7Z,10Z,13Z,16Z)/22:5(4Z,7Z,10Z,13Z,16Z)); TG(18:3(6Z,9Z,12Z)/22:5(4Z,7Z,10Z,13Z,16Z)/18:3(9Z,12Z,15Z)); TG(18:3(6Z,9Z,12Z)/22:5(4Z,7Z,10Z,13Z,16Z)/18:4(6Z,9Z,12Z,15Z)); TG(18:3(6Z,9Z,12Z)/22:5(4Z,7Z,10Z,13Z,16Z)/20:4(8Z,11Z,14Z,17Z)); TG(18:3(6Z,9Z,12Z)/22:5(4Z,7Z,10Z,13Z,16Z)/20:5(5Z,8Z,11Z,14Z,17Z)); TG(18:3(6Z,9Z,12Z)/22:5(4Z,7Z,10Z,13Z,16Z)/22:5(7Z,10Z,13Z,16Z,19Z)); TG(18:3(6Z,9Z,12Z)/22:5(4Z,7Z,10Z,13Z,16Z)/22:6(4Z,7Z,10Z,13Z,16Z,19Z)); TG(18:3(6Z,9Z,12Z)/22:5(4Z,7Z,10Z,13Z,16Z)/O-18:0); TG(18:3(6Z,9Z,12Z)/18:3(9Z,12Z,15Z)/18:3(6Z,9Z,12Z)); TG(18:3(6Z,9Z,12Z)/18:3(9Z,12Z,15Z)/20:2n6); TG(18:3(6Z,9Z,12Z)/18:3(9Z,12Z,15Z)/20:3n6); TG(18:3(6Z,9Z,12Z)/18:3(9Z,12Z,15Z)/20:4(5Z,8Z,11Z,14Z)); TG(18:3(6Z,9Z,12Z)/18:3(9Z,12Z,15Z)/22:2(13Z,16Z)); TG(18:3(6Z,9Z,12Z)/18:3(9Z,12Z,15Z)/22:4(7Z,10Z,13Z,16Z)); TG(18:3(6Z,9Z,12Z)/18:3(9Z,12Z,15Z)/22:5(4Z,7Z,10Z,13Z,16Z)); TG(18:3(6Z,9Z,12Z)/18:3(9Z,12Z,15Z)/18:3(9Z,12Z,15Z)); TG(18:3(6Z,9Z,12Z)/18:3(9Z,12Z,15Z)/18:4(6Z,9Z,12Z,15Z)); TG(18:3(6Z,9Z,12Z)/18:3(9Z,12Z,15Z)/20:4(8Z,11Z,14Z,17Z)); TG(18:3(6Z,9Z,12Z)/18:3(9Z,12Z,15Z)/20:5(5Z,8Z,11Z,14Z,17Z)); TG(18:3(6Z,9Z,12Z)/18:3(9Z,12Z,15Z)/22:5(7Z,10Z,13Z,16Z,19Z)); TG(18:3(6Z,9Z,12Z)/18:3(9Z,12Z,15Z)/22:6(4Z,7Z,10Z,13Z,16Z,19Z)); TG(18:3(6Z,9Z,12Z)/18:3(9Z,12Z,15Z)/O-18:0); TG(18:3(6Z,9Z,12Z)/18:4(6Z,9Z,12Z,15Z)/18:3(6Z,9Z,12Z)); TG(18:3(6Z,9Z,12Z)/18:4(6Z,9Z,12Z,15Z)/20:2n6); TG(18:3(6Z,9Z,12Z)/18:4(6Z,9Z,12Z,15Z)/20:3n6); TG(18:3(6Z,9Z,12Z)/18:4(6Z,9Z,12Z,15Z)/20:4(5Z,8Z,11Z,14Z)); TG(18:3(6Z,9Z,12Z)/18:4(6Z,9Z,12Z,15Z)/22:2(13Z,16Z)); TG(18:3(6Z,9Z,12Z)/18:4(6Z,9Z,12Z,15Z)/22:4(7Z,10Z,13Z,16Z)); TG(18:3(6Z,9Z,12Z)/18:4(6Z,9Z,12Z,15Z)/22:5(4Z,7Z,10Z,13Z,16Z)); TG(18:3(6Z,9Z,12Z)/18:4(6Z,9Z,12Z,15Z)/18:3(9Z,12Z,15Z)); TG(18:3(6Z,9Z,12Z)/18:4(6Z,9Z,12Z,15Z)/18:4(6Z,9Z,12Z,15Z)); TG(18:3(6Z,9Z,12Z)/18:4(6Z,9Z,12Z,15Z)/20:4(8Z,11Z,14Z,17Z)); TG(18:3(6Z,9Z,12Z)/18:4(6Z,9Z,12Z,15Z)/20:5(5Z,8Z,11Z,14Z,17Z)); TG(18:3(6Z,9Z,12Z)/18:4(6Z,9Z,12Z,15Z)/22:5(7Z,10Z,13Z,16Z,19Z)); TG(18:3(6Z,9Z,12Z)/18:4(6Z,9Z,12Z,15Z)/22:6(4Z,7Z,10Z,13Z,16Z,19Z)); TG(18:3(6Z,9Z,12Z)/18:4(6Z,9Z,12Z,15Z)/O-18:0); TG(18:3(6Z,9Z,12Z)/20:4(8Z,11Z,14Z,17Z)/18:3(6Z,9Z,12Z)); TG(18:3(6Z,9Z,12Z)/20:4(8Z,11Z,14Z,17Z)/20:2n6); TG(18:3(6Z,9Z,12Z)/20:4(8Z,11Z,14Z,17Z)/20:3n6); TG(18:3(6Z,9Z,12Z)/20:4(8Z,11Z,14Z,17Z)/20:4(5Z,8Z,11Z,14Z)); TG(18:3(6Z,9Z,12Z)/20:4(8Z,11Z,14Z,17Z)/22:2(13Z,16Z)); TG(18:3(6Z,9Z,12Z)/20:4(8Z,11Z,14Z,17Z)/22:4(7Z,10Z,13Z,16Z)); TG(18:3(6Z,9Z,12Z)/20:4(8Z,11Z,14Z,17Z)/22:5(4Z,7Z,10Z,13Z,16Z)); TG(18:3(6Z,9Z,12Z)/20:4(8Z,11Z,14Z,17Z)/18:3(9Z,12Z,15Z)); TG(18:3(6Z,9Z,12Z)/20:4(8Z,11Z,14Z,17Z)/18:4(6Z,9Z,12Z,15Z)); TG(18:3(6Z,9Z,12Z)/20:4(8Z,11Z,14Z,17Z)/20:4(8Z,11Z,14Z,17Z)); TG(18:3(6Z,9Z,12Z)/20:4(8Z,11Z,14Z,17Z)/20:5(5Z,8Z,11Z,14Z,17Z)); TG(18:3(6Z,9Z,12Z)/20:4(8Z,11Z,14Z,17Z)/22:5(7Z,10Z,13Z,16Z,19Z)); TG(18:3(6Z,9Z,12Z)/20:4(8Z,11Z,14Z,17Z)/22:6(4Z,7Z,10Z,13Z,16Z,19Z)); TG(18:3(6Z,9Z,12Z)/20:4(8Z,11Z,14Z,17Z)/O-18:0); TG(18:3(6Z,9Z,12Z)/20:5(5Z,8Z,11Z,14Z,17Z)/18:3(6Z,9Z,12Z)); TG(18:3(6Z,9Z,12Z)/20:5(5Z,8Z,11Z,14Z,17Z)/20:2n6); TG(18:3(6Z,9Z,12Z)/20:5(5Z,8Z,11Z,14Z,17Z)/20:3n6); TG(18:3(6Z,9Z,12Z)/20:5(5Z,8Z,11Z,14Z,17Z)/20:4(5Z,8Z,11Z,14Z)); TG(18:3(6Z,9Z,12Z)/20:5(5Z,8Z,11Z,14Z,17Z)/22:2(13Z,16Z)); TG(18:3(6Z,9Z,12Z)/20:5(5Z,8Z,11Z,14Z,17Z)/22:4(7Z,10Z,13Z,16Z)); TG(18:3(6Z,9Z,12Z)/20:5(5Z,8Z,11Z,14Z,17Z)/22:5(4Z,7Z,10Z,13Z,16Z)); TG(18:3(6Z,9Z,12Z)/20:5(5Z,8Z,11Z,14Z,17Z)/18:3(9Z,12Z,15Z)); TG(18:3(6Z,9Z,12Z)/20:5(5Z,8Z,11Z,14Z,17Z)/18:4(6Z,9Z,12Z,15Z)); TG(18:3(6Z,9Z,12Z)/20:5(5Z,8Z,11Z,14Z,17Z)/20:4(8Z,11Z,14Z,17Z)); TG(18:3(6Z,9Z,12Z)/20:5(5Z,8Z,11Z,14Z,17Z)/20:5(5Z,8Z,11Z,14Z,17Z)); TG(18:3(6Z,9Z,12Z)/20:5(5Z,8Z,11Z,14Z,17Z)/22:5(7Z,10Z,13Z,16Z,19Z)); TG(18:3(6Z,9Z,12Z)/20:5(5Z,8Z,11Z,14Z,17Z)/22:6(4Z,7Z,10Z,13Z,16Z,19Z)); TG(18:3(6Z,9Z,12Z)/20:5(5Z,8Z,11Z,14Z,17Z)/O-18:0); TG(18:3(6Z,9Z,12Z)/22:5(7Z,10Z,13Z,16Z,19Z)/18:3(6Z,9Z,12Z)); TG(18:3(6Z,9Z,12Z)/22:5(7Z,10Z,13Z,16Z,19Z)/20:2n6); TG(18:3(6Z,9Z,12Z)/22:5(7Z,10Z,13Z,16Z,19Z)/20:3n6); TG(18:3(6Z,9Z,12Z)/22:5(7Z,10Z,13Z,16Z,19Z)/20:4(5Z,8Z,11Z,14Z)); TG(18:3(6Z,9Z,12Z)/22:5(7Z,10Z,13Z,16Z,19Z)/22:2(13Z,16Z)); TG(18:3(6Z,9Z,12Z)/22:5(7Z,10Z,13Z,16Z,19Z)/22:4(7Z,10Z,13Z,16Z)); TG(18:3(6Z,9Z,12Z)/22:5(7Z,10Z,13Z,16Z,19Z)/22:5(4Z,7Z,10Z,13Z,16Z)); TG(18:3(6Z,9Z,12Z)/22:5(7Z,10Z,13Z,16Z,19Z)/18:3(9Z,12Z,15Z)); TG(18:3(6Z,9Z,12Z)/22:5(7Z,10Z,13Z,16Z,19Z)/18:4(6Z,9Z,12Z,15Z)); TG(18:3(6Z,9Z,12Z)/22:5(7Z,10Z,13Z,16Z,19Z)/20:4(8Z,11Z,14Z,17Z)); TG(18:3(6Z,9Z,12Z)/22:5(7Z,10Z,13Z,16Z,19Z)/20:5(5Z,8Z,11Z,14Z,17Z)); TG(18:3(6Z,9Z,12Z)/22:5(7Z,10Z,13Z,16Z,19Z)/22:5(7Z,10Z,13Z,16Z,19Z)); TG(18:3(6Z,9Z,12Z)/22:5(7Z,10Z,13Z,16Z,19Z)/22:6(4Z,7Z,10Z,13Z,16Z,19Z)); TG(18:3(6Z,9Z,12Z)/22:5(7Z,10Z,13Z,16Z,19Z)/O-18:0); TG(18:3(6Z,9Z,12Z)/22:6(4Z,7Z,10Z,13Z,16Z,19Z)/18:3(6Z,9Z,12Z)); TG(18:3(6Z,9Z,12Z)/22:6(4Z,7Z,10Z,13Z,16Z,19Z)/20:2n6); TG(18:3(6Z,9Z,12Z)/22:6(4Z,7Z,10Z,13Z,16Z,19Z)/20:3n6); TG(18:3(6Z,9Z,12Z)/22:6(4Z,7Z,10Z,13Z,16Z,19Z)/20:4(5Z,8Z,11Z,14Z)); TG(18:3(6Z,9Z,12Z)/22:6(4Z,7Z,10Z,13Z,16Z,19Z)/22:2(13Z,16Z)); TG(18:3(6Z,9Z,12Z)/22:6(4Z,7Z,10Z,13Z,16Z,19Z)/22:4(7Z,10Z,13Z,16Z)); TG(18:3(6Z,9Z,12Z)/22:6(4Z,7Z,10Z,13Z,16Z,19Z)/22:5(4Z,7Z,10Z,13Z,16Z)); TG(18:3(6Z,9Z,12Z)/22:6(4Z,7Z,10Z,13Z,16Z,19Z)/18:3(9Z,12Z,15Z)); TG(18:3(6Z,9Z,12Z)/22:6(4Z,7Z,10Z,13Z,16Z,19Z)/18:4(6Z,9Z,12Z,15Z)); TG(18:3(6Z,9Z,12Z)/22:6(4Z,7Z,10Z,13Z,16Z,19Z)/20:4(8Z,11Z,14Z,17Z)); TG(18:3(6Z,9Z,12Z)/22:6(4Z,7Z,10Z,13Z,16Z,19Z)/20:5(5Z,8Z,11Z,14Z,17Z)); TG(18:3(6Z,9Z,12Z)/22:6(4Z,7Z,10Z,13Z,16Z,19Z)/22:5(7Z,10Z,13Z,16Z,19Z)); TG(18:3(6Z,9Z,12Z)/22:6(4Z,7Z,10Z,13Z,16Z,19Z)/22:6(4Z,7Z,10Z,13Z,16Z,19Z)); TG(18:3(6Z,9Z,12Z)/22:6(4Z,7Z,10Z,13Z,16Z,19Z)/O-18:0); TG(18:3(6Z,9Z,12Z)/O-18:0/18:3(6Z,9Z,12Z)); TG(18:3(6Z,9Z,12Z)/O-18:0/20:2n6); TG(18:3(6Z,9Z,12Z)/O-18:0/20:3n6); TG(18:3(6Z,9Z,12Z)/O-18:0/20:4(5Z,8Z,11Z,14Z)); TG(18:3(6Z,9Z,12Z)/O-18:0/22:2(13Z,16Z)); TG(18:3(6Z,9Z,12Z)/O-18:0/22:4(7Z,10Z,13Z,16Z)); TG(18:3(6Z,9Z,12Z)/O-18:0/22:5(4Z,7Z,10Z,13Z,16Z)); TG(18:3(6Z,9Z,12Z)/O-18:0/18:3(9Z,12Z,15Z)); TG(18:3(6Z,9Z,12Z)/O-18:0/18:4(6Z,9Z,12Z,15Z)); TG(18:3(6Z,9Z,12Z)/O-18:0/20:4(8Z,11Z,14Z,17Z)); TG(18:3(6Z,9Z,12Z)/O-18:0/20:5(5Z,8Z,11Z,14Z,17Z)); TG(18:3(6Z,9Z,12Z)/O-18:0/22:5(7Z,10Z,13Z,16Z,19Z)); TG(18:3(6Z,9Z,12Z)/O-18:0/22:6(4Z,7Z,10Z,13Z,16Z,19Z)); TG(20:2n6/14:0/20:2n6); TG(20:2n6/14:0/20:3n6); TG(20:2n6/14:0/20:4(5Z,8Z,11Z,14Z)); TG(20:2n6/14:0/22:2(13Z,16Z)); TG(20:2n6/14:0/22:4(7Z,10Z,13Z,16Z)); TG(20:2n6/14:0/22:5(4Z,7Z,10Z,13Z,16Z)); TG(20:2n6/14:0/18:3(9Z,12Z,15Z)); TG(20:2n6/14:0/18:4(6Z,9Z,12Z,15Z)); TG(20:2n6/14:0/20:4(8Z,11Z,14Z,17Z)); TG(20:2n6/14:0/20:5(5Z,8Z,11Z,14Z,17Z)); TG(20:2n6/14:0/22:5(7Z,10Z,13Z,16Z,19Z)); TG(20:2n6/14:0/22:6(4Z,7Z,10Z,13Z,16Z,19Z)); TG(20:2n6/14:0/O-18:0); TG(20:2n6/15:0/20:2n6); TG(20:2n6/15:0/20:3n6); TG(20:2n6/15:0/20:4(5Z,8Z,11Z,14Z)); TG(20:2n6/15:0/22:2(13Z,16Z)); TG(20:2n6/15:0/22:4(7Z,10Z,13Z,16Z)); TG(20:2n6/15:0/22:5(4Z,7Z,10Z,13Z,16Z)); TG(20:2n6/15:0/18:3(9Z,12Z,15Z)); TG(20:2n6/15:0/18:4(6Z,9Z,12Z,15Z)); TG(20:2n6/15:0/20:4(8Z,11Z,14Z,17Z)); TG(20:2n6/15:0/20:5(5Z,8Z,11Z,14Z,17Z)); TG(20:2n6/15:0/22:5(7Z,10Z,13Z,16Z,19Z)); TG(20:2n6/15:0/22:6(4Z,7Z,10Z,13Z,16Z,19Z)); TG(20:2n6/15:0/O-18:0); TG(20:2n6/16:0/20:2n6); TG(20:2n6/16:0/20:3n6); TG(20:2n6/16:0/20:4(5Z,8Z,11Z,14Z)); TG(20:2n6/16:0/22:2(13Z,16Z)); TG(20:2n6/16:0/22:4(7Z,10Z,13Z,16Z)); TG(20:2n6/16:0/22:5(4Z,7Z,10Z,13Z,16Z)); TG(20:2n6/16:0/18:3(9Z,12Z,15Z)); TG(20:2n6/16:0/18:4(6Z,9Z,12Z,15Z)); TG(20:2n6/16:0/20:4(8Z,11Z,14Z,17Z)); TG(20:2n6/16:0/20:5(5Z,8Z,11Z,14Z,17Z)); TG(20:2n6/16:0/22:5(7Z,10Z,13Z,16Z,19Z)); TG(20:2n6/16:0/22:6(4Z,7Z,10Z,13Z,16Z,19Z)); TG(20:2n6/16:0/O-18:0); TG(20:2n6/18:0/20:2n6); TG(20:2n6/18:0/20:3n6); TG(20:2n6/18:0/20:4(5Z,8Z,11Z,14Z)); TG(20:2n6/18:0/22:2(13Z,16Z)); TG(20:2n6/18:0/22:4(7Z,10Z,13Z,16Z)); TG(20:2n6/18:0/22:5(4Z,7Z,10Z,13Z,16Z)); TG(20:2n6/18:0/18:3(9Z,12Z,15Z)); TG(20:2n6/18:0/18:4(6Z,9Z,12Z,15Z)); TG(20:2n6/18:0/20:4(8Z,11Z,14Z,17Z)); TG(20:2n6/18:0/20:5(5Z,8Z,11Z,14Z,17Z)); TG(20:2n6/18:0/22:5(7Z,10Z,13Z,16Z,19Z)); TG(20:2n6/18:0/22:6(4Z,7Z,10Z,13Z,16Z,19Z)); TG(20:2n6/18:0/O-18:0); TG(20:2n6/20:0/20:2n6); TG(20:2n6/20:0/20:3n6); TG(20:2n6/20:0/20:4(5Z,8Z,11Z,14Z)); TG(20:2n6/20:0/22:2(13Z,16Z)); TG(20:2n6/20:0/22:4(7Z,10Z,13Z,16Z)); TG(20:2n6/20:0/22:5(4Z,7Z,10Z,13Z,16Z)); TG(20:2n6/20:0/18:3(9Z,12Z,15Z)); TG(20:2n6/20:0/18:4(6Z,9Z,12Z,15Z)); TG(20:2n6/20:0/20:4(8Z,11Z,14Z,17Z)); TG(20:2n6/20:0/20:5(5Z,8Z,11Z,14Z,17Z)); TG(20:2n6/20:0/22:5(7Z,10Z,13Z,16Z,19Z)); TG(20:2n6/20:0/22:6(4Z,7Z,10Z,13Z,16Z,19Z)); TG(20:2n6/20:0/O-18:0); TG(20:2n6/22:0/20:2n6); TG(20:2n6/22:0/20:3n6); TG(20:2n6/22:0/20:4(5Z,8Z,11Z,14Z)); TG(20:2n6/22:0/22:2(13Z,16Z)); TG(20:2n6/22:0/22:4(7Z,10Z,13Z,16Z)); TG(20:2n6/22:0/22:5(4Z,7Z,10Z,13Z,16Z)); TG(20:2n6/22:0/18:3(9Z,12Z,15Z)); TG(20:2n6/22:0/18:4(6Z,9Z,12Z,15Z)); TG(20:2n6/22:0/20:4(8Z,11Z,14Z,17Z)); TG(20:2n6/22:0/20:5(5Z,8Z,11Z,14Z,17Z)); TG(20:2n6/22:0/22:5(7Z,10Z,13Z,16Z,19Z)); TG(20:2n6/22:0/22:6(4Z,7Z,10Z,13Z,16Z,19Z)); TG(20:2n6/22:0/O-18:0); TG(20:2n6/24:0/20:2n6); TG(20:2n6/24:0/20:3n6); TG(20:2n6/24:0/20:4(5Z,8Z,11Z,14Z)); TG(20:2n6/24:0/22:2(13Z,16Z)); TG(20:2n6/24:0/22:4(7Z,10Z,13Z,16Z)); TG(20:2n6/24:0/22:5(4Z,7Z,10Z,13Z,16Z)); TG(20:2n6/24:0/18:3(9Z,12Z,15Z)); TG(20:2n6/24:0/18:4(6Z,9Z,12Z,15Z)); TG(20:2n6/24:0/20:4(8Z,11Z,14Z,17Z)); TG(20:2n6/24:0/20:5(5Z,8Z,11Z,14Z,17Z)); TG(20:2n6/24:0/22:5(7Z,10Z,13Z,16Z,19Z)); TG(20:2n6/24:0/22:6(4Z,7Z,10Z,13Z,16Z,19Z)); TG(20:2n6/24:0/O-18:0); TG(20:2n6/14:1(9Z)/20:2n6); TG(20:2n6/14:1(9Z)/20:3n6); TG(20:2n6/14:1(9Z)/20:4(5Z,8Z,11Z,14Z)); TG(20:2n6/14:1(9Z)/22:2(13Z,16Z)); TG(20:2n6/14:1(9Z)/22:4(7Z,10Z,13Z,16Z)); TG(20:2n6/14:1(9Z)/22:5(4Z,7Z,10Z,13Z,16Z)); TG(20:2n6/14:1(9Z)/18:3(9Z,12Z,15Z)); TG(20:2n6/14:1(9Z)/18:4(6Z,9Z,12Z,15Z)); TG(20:2n6/14:1(9Z)/20:4(8Z,11Z,14Z,17Z)); TG(20:2n6/14:1(9Z)/20:5(5Z,8Z,11Z,14Z,17Z)); TG(20:2n6/14:1(9Z)/22:5(7Z,10Z,13Z,16Z,19Z)); TG(20:2n6/14:1(9Z)/22:6(4Z,7Z,10Z,13Z,16Z,19Z)); TG(20:2n6/14:1(9Z)/O-18:0); TG(20:2n6/16:1(9Z)/20:2n6); TG(20:2n6/16:1(9Z)/20:3n6); TG(20:2n6/16:1(9Z)/20:4(5Z,8Z,11Z,14Z)); TG(20:2n6/16:1(9Z)/22:2(13Z,16Z)); TG(20:2n6/16:1(9Z)/22:4(7Z,10Z,13Z,16Z)); TG(20:2n6/16:1(9Z)/22:5(4Z,7Z,10Z,13Z,16Z)); TG(20:2n6/16:1(9Z)/18:3(9Z,12Z,15Z)); TG(20:2n6/16:1(9Z)/18:4(6Z,9Z,12Z,15Z)); TG(20:2n6/16:1(9Z)/20:4(8Z,11Z,14Z,17Z)); TG(20:2n6/16:1(9Z)/20:5(5Z,8Z,11Z,14Z,17Z)); TG(20:2n6/16:1(9Z)/22:5(7Z,10Z,13Z,16Z,19Z)); TG(20:2n6/16:1(9Z)/22:6(4Z,7Z,10Z,13Z,16Z,19Z)); TG(20:2n6/16:1(9Z)/O-18:0); TG(20:2n6/18:1(11Z)/20:2n6); TG(20:2n6/18:1(11Z)/20:3n6); TG(20:2n6/18:1(11Z)/20:4(5Z,8Z,11Z,14Z)); TG(20:2n6/18:1(11Z)/22:2(13Z,16Z)); TG(20:2n6/18:1(11Z)/22:4(7Z,10Z,13Z,16Z)); TG(20:2n6/18:1(11Z)/22:5(4Z,7Z,10Z,13Z,16Z)); TG(20:2n6/18:1(11Z)/18:3(9Z,12Z,15Z)); TG(20:2n6/18:1(11Z)/18:4(6Z,9Z,12Z,15Z)); TG(20:2n6/18:1(11Z)/20:4(8Z,11Z,14Z,17Z)); TG(20:2n6/18:1(11Z)/20:5(5Z,8Z,11Z,14Z,17Z)); TG(20:2n6/18:1(11Z)/22:5(7Z,10Z,13Z,16Z,19Z)); TG(20:2n6/18:1(11Z)/22:6(4Z,7Z,10Z,13Z,16Z,19Z)); TG(20:2n6/18:1(11Z)/O-18:0); TG(20:2n6/18:1(9Z)/20:2n6); TG(20:2n6/18:1(9Z)/20:3n6); TG(20:2n6/18:1(9Z)/20:4(5Z,8Z,11Z,14Z)); TG(20:2n6/18:1(9Z)/22:2(13Z,16Z)); TG(20:2n6/18:1(9Z)/22:4(7Z,10Z,13Z,16Z)); TG(20:2n6/18:1(9Z)/22:5(4Z,7Z,10Z,13Z,16Z)); TG(20:2n6/18:1(9Z)/18:3(9Z,12Z,15Z)); TG(20:2n6/18:1(9Z)/18:4(6Z,9Z,12Z,15Z)); TG(20:2n6/18:1(9Z)/20:4(8Z,11Z,14Z,17Z)); TG(20:2n6/18:1(9Z)/20:5(5Z,8Z,11Z,14Z,17Z)); TG(20:2n6/18:1(9Z)/22:5(7Z,10Z,13Z,16Z,19Z)); TG(20:2n6/18:1(9Z)/22:6(4Z,7Z,10Z,13Z,16Z,19Z)); TG(20:2n6/18:1(9Z)/O-18:0); TG(20:2n6/20:1(11Z)/20:2n6); TG(20:2n6/20:1(11Z)/20:3n6); TG(20:2n6/20:1(11Z)/20:4(5Z,8Z,11Z,14Z)); TG(20:2n6/20:1(11Z)/22:2(13Z,16Z)); TG(20:2n6/20:1(11Z)/22:4(7Z,10Z,13Z,16Z)); TG(20:2n6/20:1(11Z)/22:5(4Z,7Z,10Z,13Z,16Z)); TG(20:2n6/20:1(11Z)/18:3(9Z,12Z,15Z)); TG(20:2n6/20:1(11Z)/18:4(6Z,9Z,12Z,15Z)); TG(20:2n6/20:1(11Z)/20:4(8Z,11Z,14Z,17Z)); TG(20:2n6/20:1(11Z)/20:5(5Z,8Z,11Z,14Z,17Z)); TG(20:2n6/20:1(11Z)/22:5(7Z,10Z,13Z,16Z,19Z)); TG(20:2n6/20:1(11Z)/22:6(4Z,7Z,10Z,13Z,16Z,19Z)); TG(20:2n6/20:1(11Z)/O-18:0); TG(20:2n6/20:3(5Z,8Z,11Z)/20:2n6); TG(20:2n6/20:3(5Z,8Z,11Z)/20:3n6); TG(20:2n6/20:3(5Z,8Z,11Z)/20:4(5Z,8Z,11Z,14Z)); TG(20:2n6/20:3(5Z,8Z,11Z)/22:2(13Z,16Z)); TG(20:2n6/20:3(5Z,8Z,11Z)/22:4(7Z,10Z,13Z,16Z)); TG(20:2n6/20:3(5Z,8Z,11Z)/22:5(4Z,7Z,10Z,13Z,16Z)); TG(20:2n6/20:3(5Z,8Z,11Z)/18:3(9Z,12Z,15Z)); TG(20:2n6/20:3(5Z,8Z,11Z)/18:4(6Z,9Z,12Z,15Z)); TG(20:2n6/20:3(5Z,8Z,11Z)/20:4(8Z,11Z,14Z,17Z)); TG(20:2n6/20:3(5Z,8Z,11Z)/20:5(5Z,8Z,11Z,14Z,17Z)); TG(20:2n6/20:3(5Z,8Z,11Z)/22:5(7Z,10Z,13Z,16Z,19Z)); TG(20:2n6/20:3(5Z,8Z,11Z)/22:6(4Z,7Z,10Z,13Z,16Z,19Z)); TG(20:2n6/20:3(5Z,8Z,11Z)/O-18:0); TG(20:2n6/22:1(13Z)/20:2n6); TG(20:2n6/22:1(13Z)/20:3n6); TG(20:2n6/22:1(13Z)/20:4(5Z,8Z,11Z,14Z)); TG(20:2n6/22:1(13Z)/22:2(13Z,16Z)); TG(20:2n6/22:1(13Z)/22:4(7Z,10Z,13Z,16Z)); TG(20:2n6/22:1(13Z)/22:5(4Z,7Z,10Z,13Z,16Z)); TG(20:2n6/22:1(13Z)/18:3(9Z,12Z,15Z)); TG(20:2n6/22:1(13Z)/18:4(6Z,9Z,12Z,15Z)); TG(20:2n6/22:1(13Z)/20:4(8Z,11Z,14Z,17Z)); TG(20:2n6/22:1(13Z)/20:5(5Z,8Z,11Z,14Z,17Z)); TG(20:2n6/22:1(13Z)/22:5(7Z,10Z,13Z,16Z,19Z)); TG(20:2n6/22:1(13Z)/22:6(4Z,7Z,10Z,13Z,16Z,19Z)); TG(20:2n6/22:1(13Z)/O-18:0); TG(20:2n6/24:1(15Z)/20:2n6); TG(20:2n6/24:1(15Z)/20:3n6); TG(20:2n6/24:1(15Z)/20:4(5Z,8Z,11Z,14Z)); TG(20:2n6/24:1(15Z)/22:2(13Z,16Z)); TG(20:2n6/24:1(15Z)/22:4(7Z,10Z,13Z,16Z)); TG(20:2n6/24:1(15Z)/22:5(4Z,7Z,10Z,13Z,16Z)); TG(20:2n6/24:1(15Z)/18:3(9Z,12Z,15Z)); TG(20:2n6/24:1(15Z)/18:4(6Z,9Z,12Z,15Z)); TG(20:2n6/24:1(15Z)/20:4(8Z,11Z,14Z,17Z)); TG(20:2n6/24:1(15Z)/20:5(5Z,8Z,11Z,14Z,17Z)); TG(20:2n6/24:1(15Z)/22:5(7Z,10Z,13Z,16Z,19Z)); TG(20:2n6/24:1(15Z)/22:6(4Z,7Z,10Z,13Z,16Z,19Z)); TG(20:2n6/24:1(15Z)/O-18:0); TG(20:2n6/18:2(9Z,12Z)/20:2n6); TG(20:2n6/18:2(9Z,12Z)/20:3n6); TG(20:2n6/18:2(9Z,12Z)/20:4(5Z,8Z,11Z,14Z)); TG(20:2n6/18:2(9Z,12Z)/22:2(13Z,16Z)); TG(20:2n6/18:2(9Z,12Z)/22:4(7Z,10Z,13Z,16Z)); TG(20:2n6/18:2(9Z,12Z)/22:5(4Z,7Z,10Z,13Z,16Z)); TG(20:2n6/18:2(9Z,12Z)/18:3(9Z,12Z,15Z)); TG(20:2n6/18:2(9Z,12Z)/18:4(6Z,9Z,12Z,15Z)); TG(20:2n6/18:2(9Z,12Z)/20:4(8Z,11Z,14Z,17Z)); TG(20:2n6/18:2(9Z,12Z)/20:5(5Z,8Z,11Z,14Z,17Z)); TG(20:2n6/18:2(9Z,12Z)/22:5(7Z,10Z,13Z,16Z,19Z)); TG(20:2n6/18:2(9Z,12Z)/22:6(4Z,7Z,10Z,13Z,16Z,19Z)); TG(20:2n6/18:2(9Z,12Z)/O-18:0); TG(20:2n6/18:3(6Z,9Z,12Z)/20:2n6); TG(20:2n6/18:3(6Z,9Z,12Z)/20:3n6); TG(20:2n6/18:3(6Z,9Z,12Z)/20:4(5Z,8Z,11Z,14Z)); TG(20:2n6/18:3(6Z,9Z,12Z)/22:2(13Z,16Z)); TG(20:2n6/18:3(6Z,9Z,12Z)/22:4(7Z,10Z,13Z,16Z)); TG(20:2n6/18:3(6Z,9Z,12Z)/22:5(4Z,7Z,10Z,13Z,16Z))